One subsystem of SRR9206302.asm1 (Gibbons-Lab/2021_microbiome_course_data), a genome-scale metabolic model of an organism or community that the file does not name: 16 reactions and 6 genes.
The model file names no subsystems; reactions are grouped by the subsystem or pathway that their identifiers have in BiGG, VMH, KEGG or MetaCyc, so a group may be only a fragment of its pathway.

1. Fatty acid  CoA ligase  tetradecenoate, EC 6.2.1.3
   ATP + CoA + Tetradecenoate (n-C14:1) -> AMP + Diphosphate + Tetradecenoyl-CoA (n-C14:1CoA)  (cytosol)
   Genes: k141_17_73 or k141_62_33 or k141_74_223
   MetaNetX MNXR99148

2. Fatty acid  CoA ligase  hexanoate
   ATP + CoA + Hexanoate (n-C6:0) -> AMP + Hexanoyl-CoA (n-C6:0CoA) + Diphosphate  (cytosol)
   Genes: k141_17_73

3. Malonyl-CoA Decarboxylase cytoplasmic, EC 4.1.1.9
   H+ + Malonyl CoA -> Acetyl-CoA + CO2  (cytosol)
   Genes: k141_44_104
   Rhea 18781, 18782; KEGG R00233; MetaNetX MNXR101412

4. Fatty acid synthase  n C80   lumped reaction, EC 2.3.1.85
   Acetyl-CoA + 8 H+ + 3 Malonyl CoA + 6 NADPH -> 3 CO2 + 4 CoA + 2 H2O + 6 NADP+ + Octanoate (n-C8:0)  (cytosol)
   Genes: k141_47_57
   MetaNetX MNXR99416

5. Fatty acid synthase  n C100, EC 2.3.1.85
   3 H+ + Malonyl CoA + 2 NADPH + Octanoate (n-C8:0) -> CO2 + CoA + Decanoate (n-C10:0) + H2O + 2 NADP+  (cytosol)
   Genes: k141_47_57
   MetaNetX MNXR99382

6. Fatty acid synthase  n C120, EC 2.3.1.85
   Decanoate (n-C10:0) + 3 H+ + Malonyl CoA + 2 NADPH -> CO2 + CoA + Dodecanoate (n-C12:0) + H2O + 2 NADP+  (cytosol)
   Genes: k141_47_57
   MetaNetX MNXR99386

7. Fatty acid synthase  n C140, EC 2.3.1.85
   Dodecanoate (n-C12:0) + 3 H+ + Malonyl CoA + 2 NADPH -> CO2 + CoA + H2O + 2 NADP+ + Tetradecanoate (n-C14:0)  (cytosol)
   Genes: k141_46_24 or k141_47_57
   MetaNetX MNXR99390

8. Fatty acid synthase  n C160, EC 2.3.1.85
   3 H+ + Malonyl CoA + 2 NADPH + Tetradecanoate (n-C14:0) -> CO2 + CoA + H2O + Hexadecanoate (n-C16:0) + 2 NADP+  (cytosol)
   Genes: k141_47_57
   MetaNetX MNXR99396

9. Fatty acid synthase  n C180, EC 2.3.1.85
   3 H+ + Hexadecanoate (n-C16:0) + Malonyl CoA + 2 NADPH -> CO2 + CoA + H2O + 2 NADP+ + Octadecanoate (n-C18:0)  (cytosol)
   Genes: k141_47_57
   MetaNetX MNXR99402

10. Fatty acid oxidation (octadecanoate)
   ATP + 9 CoA + 8 FAD + 8 H2O + 8 NAD+ + Octadecanoate (n-C18:0) -> 9 Acetyl-CoA + AMP + 8 FADH2 + 8 H+ + 8 NADH + Diphosphate  (cytosol)
   MetaNetX MNXR99259

11. Fatty acid synthase  n C181
   4 H+ + Hexadecanoate (n-C16:0) + Malonyl CoA + 3 NADPH + O2 -> CO2 + CoA + 3 H2O + 3 NADP+ + Octadecenoate (n-C18:1)  (cytosol)
   Genes: k141_47_57
   MetaNetX MNXR99406

12. Fatty acid synthase  n C161
   4 H+ + Malonyl CoA + 3 NADPH + O2 + Tetradecanoate (n-C14:0) -> CO2 + CoA + 3 H2O + Hexadecenoate (n-C16:1) + 3 NADP+  (cytosol)
   Genes: k141_47_57
   MetaNetX MNXR99400

13. FAO11
   ATP + 8 CoA + 6 FAD + 7 H2O + Hexadecenoate (n-C16:1) + 7 NAD+ -> 8 Acetyl-CoA + AMP + 6 FADH2 + 7 H+ + 7 NADH + Diphosphate  (cytosol)
   MetaNetX MNXR99247

14. Long-Chain-Fatty-Acid Coenzyme A Ligase
   ATP + CoA + Dodecanoate (n-C12:0) -> AMP + Dodecanoyl-CoA (n-C12:0CoA) + Diphosphate  (cytosol)
   Genes: k141_17_73 or k141_62_33 or k141_74_223

15. Fatty acid CoA thioesterase  pentanoate
   H2O + Pentanoyl-CoA -> CoA + H+ + Pentanoate  (cytosol)

16. Fatty acid  CoA ligase  pentanoate
   ATP + CoA + Pentanoate -> AMP + Diphosphate + Pentanoyl-CoA  (cytosol)
   Genes: k141_17_73

Genes: k141_17_73, k141_62_33, k141_74_223, k141_47_57, k141_46_24, k141_44_104

Subsystem: Fatty Acid Metabolism